Cardiolipin Biosynthesis CL(11:0/i-12:0/i-13:0/i-16:0) (SMP0186982)

Organism: Homo sapiens
Category: Metabolite Pathway / Metabolic

Description:
Cardiolipin (CL) is an important component of the inner mitochondrial membrane where it constitutes about 20% of the total lipid composition. It is essential for the optimal function of numerous enzymes that are involved in mitochondrial energy metabolism (Wikipedia). Cardiolipin biosynthesis occurs mainly in the mitochondria, but there also exists an alternative synthesis route for CDP-diacylglycerol that takes place in the endoplasmic reticulum. This second route may supplement this pathway. All membrane-localized enzymes are coloured dark green in the image. First, dihydroxyacetone phosphate (or glycerone phosphate) from glycolysis is used by the cytosolic enzyme glycerol-3-phosphate dehydrogenase [NAD(+)] to synthesize sn-glycerol 3-phosphate. Second, the mitochondrial outer membrane enzyme glycerol-3-phosphate acyltransferase esterifies an acyl-group to the sn-1 position of sn-glycerol 3-phosphate to form 1-acyl-sn-glycerol 3-phosphate (lysophosphatidic acid or LPA). Third, the enzyme 1-acyl-sn-glycerol-3-phosphate acyltransferase converts LPA into phosphatidic acid (PA or 1,2-diacyl-sn-glycerol 3-phosphate) by esterifying an acyl-group to the sn-2 position of the glycerol backbone. PA is then transferred to the inner mitochondrial membrane to continue cardiolipin synthesis. Fourth, magnesium-dependent phosphatidate cytidylyltransferase catalyzes the conversion of PA into CDP-diacylglycerol. Fifth, CDP-diacylglycerol--glycerol-3-phosphate 3-phosphatidyltransferase synthesizes phosphatidylglycerophosphate (PGP). Sixth, phosphatidylglycerophosphatase and protein-tyrosine phosphatase dephosphorylates PGP to form phosphatidylglycerol (PG). Last, cardiolipin synthase catalyzes the synthesis of cardiolipin by transferring a phosphatidyl group from a second CDP-diacylglycerol to PG. It requires a divalent metal cation cofactor.

Reactions among these elements:
1. Dihydroxyacetone phosphate + NADH => Glycerol 3-phosphate + NAD; catalysed by Glycerol-3-phosphate dehydrogenase [NAD(+)], cytoplasmic (GPD1)

Proteins:
Glycerol-3-phosphate dehydrogenase [NAD(+)], cytoplasmic (GPD1, P21695); 1-Acyl-sn-glycerol-3-phosphate acyltransferase epsilon (AGPAT5, Q9NUQ2); Phosphatidate cytidylyltransferase 2 (CDS2, O95674); CDP-diacylglycerol--glycerol-3-phosphate 3-phosphatidyltransferase, mitochondrial (PGS1, Q32NB8); Phosphatidylglycerophosphatase and protein-tyrosine phosphatase 1 (PTPMT1, Q8WUK0); Cardiolipin synthase (CRLS1, Q9UJA2); Glycerol-3-phosphate acyltransferase

Genes in the diagram:
GPAM

Metabolites:
CDP-DG(i-13:0/i-16:0); Coenzyme A; Cytidine monophosphate; Cytidine triphosphate; Dihydroxyacetone phosphate; Glycerol 3-phosphate; Hydrogen Ion; Isododecanoyl-CoA; NAD; NADH; PG(16:0/16:0); Phosphate; Pyrophosphate; Undecanoyl-CoA; Water

References:
PMID 16678169, PMID 21173190, PMID 22409430, PMID 16460752, PMID 24549054, PMID 7772607, PMID 14702039, PMID 17974005